# Cardiolipin Biosynthesis CL(a-13:0/i-16:0/i-13:0/i-18:0) (SMP0046682, PW047588)

Organism: Homo sapiens
Category: Disease

## Summary
Cardiolipin (CL) is an important component of the inner mitochondrial membrane where it constitutes about 20% of the total lipid composition. It is essential for the optimal function of numerous enzymes that are involved in mitochondrial energy metabolism. (Wikipedia) Cardiolipin biosynthesis occurs mainly in the mitochondria, but there also exists an alternative synthesis route for CDP-diacylglycerol that takes place in the endoplasmic reticulum. This second route may supplement this pathway. All membrane-localized enzymes are coloured dark green in the image. First, dihydroxyacetone phosphate (or glycerone phosphate) from glycolysis is used by the cytosolic enzyme glycerol-3-phosphate dehydrogenase [NAD(+)] to synthesize sn-glycerol 3-phosphate. Second, the mitochondrial outer membrane enzyme glycerol-3-phosphate acyltransferase esterifies an acyl-group to the sn-1 position of sn-glycerol 3-phosphate to form 1-acyl-sn-glycerol 3-phosphate (lysophosphatidic acid or LPA). Third, the enzyme 1-acyl-sn-glycerol-3-phosphate acyltransferase converts LPA into phosphatidic acid (PA or 1,2-diacyl-sn-glycerol 3-phosphate) by esterifying an acyl-group to the sn-2 position of the glycerol backbone. PA is then transferred to the inner mitochondrial membrane to continue cardiolipin synthesis. Fourth, magnesium-dependent phosphatidate cytidylyltransferase catalyzes the conversion of PA into CDP-diacylglycerol. Fifth, CDP-diacylglycerol--glycerol-3-phosphate 3-phosphatidyltransferase synthesizes phosphatidylglycerophosphate (PGP). Sixth, phosphatidylglycerophosphatase and protein-tyrosine phosphatase dephosphorylates PGP to form phosphatidylglycerol (PG). Last, cardiolipin synthase catalyzes the synthesis of cardiolipin by transferring a phosphatidyl group from a second CDP-diacylglycerol to PG. It requires a divalent metal cation cofactor. Newly synthesized cardiolipins undergo remodeling, a process carried out by the enzyme tafazzin. A mutated tafazzin gene disrupts this post-synthetic remodeling and causes Barth syndrome (BTHS), an X-linked human disease (PMID: 16973164). BTHS patients seem to lack acyl specificity and consequently, many potential cardiolipin species can exist (PMID: 16226238).

## Steps
1. NADH + Dihydroxyacetone phosphate + Hydrogen Ion => NAD + Glycerol 3-phosphate; catalysed by Glycerol-3-phosphate dehydrogenase [NAD(+)], cytoplasmic (GPD1)
2. Anteisotridecanoyl-CoA + Glycerol 3-phosphate => Coenzyme A + LPA(a-13:0/0:0); catalysed by Glycerol-3-phosphate acyltransferase 1, mitochondrial (GPAM)
3. Isohexadecanoyl-CoA + LPA(a-13:0/0:0) => Coenzyme A + PA(a-13:0/i-16:0); catalysed by 1-acyl-sn-glycerol-3-phosphate acyltransferase epsilon (AGPAT5)
4. Cytidine triphosphate + PA(a-13:0/i-16:0) => CDP-DG(a-13:0/i-16:0) + Pyrophosphate; catalysed by Phosphatidate cytidylyltransferase 2 (CDS2); EC 2.7.7.41
5. CDP-DG(a-13:0/i-16:0) + Glycerol 3-phosphate => Cytidine monophosphate + PGP(a-13:0/i-16:0); catalysed by CDP-diacylglycerol--glycerol-3-phosphate 3-phosphatidyltransferase, mitochondrial (PGS1); EC 2.7.8.5
6. Water + PGP(a-13:0/i-16:0) => Phosphate + PG(a-13:0/i-16:0); catalysed by Phosphatidylglycerophosphatase and protein-tyrosine phosphatase 1 (PTPMT1)
7. CDP-DG(i-13:0/i-18:0) + PG(a-13:0/i-16:0) => Cytidine monophosphate + CL(a-13:0/i-16:0/i-13:0/i-18:0); catalysed by Cardiolipin synthase (CRLS1)

## Linked pathways
Glycolysis via Dihydroxyacetone phosphate

## Proteins
Phosphatidate cytidylyltransferase 2 (CDS2, O95674); Cardiolipin synthase (CRLS1, Q9UJA2); CDP-diacylglycerol--glycerol-3-phosphate 3-phosphatidyltransferase, mitochondrial (PGS1, Q32NB8); Glycerol-3-phosphate acyltransferase 1, mitochondrial (GPAM, Q9HCL2); Glycerol-3-phosphate dehydrogenase [NAD(+)], cytoplasmic (GPD1, P21695); Phosphatidylglycerophosphatase and protein-tyrosine phosphatase 1 (PTPMT1, Q8WUK0); 1-acyl-sn-glycerol-3-phosphate acyltransferase epsilon (AGPAT5, Q9NUQ2)

## Metabolites
Anteisotridecanoyl-CoA; CDP-DG(a-13:0/i-16:0); CDP-DG(i-13:0/i-18:0); CL(a-13:0/i-16:0/i-13:0/i-18:0); Coenzyme A; Cytidine monophosphate; Cytidine triphosphate; Dihydroxyacetone phosphate; Glycerol 3-phosphate; Hydrogen Ion; Isohexadecanoyl-CoA; LPA(a-13:0/0:0); NAD; NADH; PA(a-13:0/i-16:0); PG(a-13:0/i-16:0); PGP(a-13:0/i-16:0); Phosphate; Pyrophosphate; Water

## References
PMID 16678169, PMID 21173190, PMID 22409430, PMID 18238778, PMID 16460752, PMID 24549054, PMID 7772607, PMID 14702039, PMID 17974005